One subsystem of AGORA2 Enterococcus faecalis B594, a genome-scale metabolic model of Enterococcus faecalis B594, version 2.01: 24 reactions and 11 genes.

1. Chorismate pyruvate lyase, EC 4.1.3.40
   chorismate → 4-hydroxybenzoate + Pyruvate  (cytosol)

2. Hydroxybenzoate octaprenyltransferase, EC 2.5.1.39
   4-hydroxybenzoate + all-trans-Octaprenyl diphosphate → 3-Octaprenyl-4-hydroxybenzoate + Diphosphate  (cytosol)

3. Octaprenyl-hydroxybenzoate decarboxylase, EC 4.1.1.-
   3-Octaprenyl-4-hydroxybenzoate + H+ → 2-Octaprenylphenol + CO2  (cytosol)

4. 2-Octaprenylphenol hydroxylase (anaerobic)
   2-Octaprenylphenol + 2 ATP + 3 H2O + NAD+ → 2-Octaprenyl-6-hydroxyphenol + 2 ADP + 3 H+ + NADH + 2 phosphate  (cytosol)

5. 2-octaprenyl-6-hydroxyphenol methylase, EC 2.1.1.222, 2.1.1.64
   2-Octaprenyl-6-hydroxyphenol + S-Adenosyl-L-methionine → 2-Octaprenyl-6-methoxyphenol + S-Adenosyl-L-homocysteine + H+  (cytosol)

6. 2-octaprenyl-6-methoxyphenol hydroxylase (anaerobic), EC 1.14.13.-
   2-Octaprenyl-6-methoxyphenol + 2 ATP + 3 H2O + NAD+ → 2-Octaprenyl-6-methoxy-1,4-benzoquinol + 2 ADP + 3 H+ + NADH + 2 phosphate  (cytosol)

7. 2-Octaprenyl-6-methoxy-benzoquinol methylase, EC 2.1.1.201
   2-Octaprenyl-6-methoxy-1,4-benzoquinol + S-Adenosyl-L-methionine → 2-Octaprenyl-3-methyl-6-methoxy- 1,4-benzoquinol + S-Adenosyl-L-homocysteine + H+  (cytosol)

8. 2-Octaprenyl-3-methyl-6-methoxy-1,4-benzoquinol hydroxylase (anaerobic), EC 1.14.13.-
   2-Octaprenyl-3-methyl-6-methoxy- 1,4-benzoquinol + 2 ATP + 3 H2O + NAD+ → 2-Octaprenyl-3-methyl-5-hydroxy-6-methoxy-1,4-benzoquinol + 2 ADP + 3 H+ + NADH + 2 phosphate  (cytosol)

9. 3-Dimethylubiquinonol 3-methyltransferase, EC 2.1.1.64
   2-Octaprenyl-3-methyl-5-hydroxy-6-methoxy-1,4-benzoquinol + S-Adenosyl-L-methionine → S-Adenosyl-L-homocysteine + H+ + Ubiquinol-8  (cytosol)

10. S-adenosylmethione,2-demthylmenaquinone methyltransferase (menaquinone 7)
   S-Adenosyl-L-homocysteine + Menaquinol 7 + NADP+ → 2-Demethylmenaquinone 7 + S-Adenosyl-L-methionine + NADPH  (cytosol)

11. 1,4-dihydroxy-2-naphthoate polyprenyltransferase, EC 2.5.1.74
   2-Demethylmenaquinone 7 + CO2 + NADH + Diphosphate → 1,4-Dihydroxy-2-naphthoate + all-trans-Heptaprenyl diphosphate + NAD+  (cytosol)

12. 1,4-dihydroxy-2-naphthoate octaprenyltransferase
   1,4-Dihydroxy-2-naphthoate + all-trans-Octaprenyl diphosphate → 2-Demethylmenaquinone 8 + CO2 + H+ + Diphosphate  (cytosol)
   Genes: 1157365.3.1974.peg or 1157365.3.3068.peg

13. S-adenosylmethione:2-demthylmenaquinone methyltransferase (menaquinone 8)
   2-Demethylmenaquinone 8 + S-Adenosyl-L-methionine ⇌ S-Adenosyl-L-homocysteine + H+ + Menaquinone 8  (cytosol)

14. 1,4-dihydroxy-2-naphthoate octaprenyltransferase, EC 2.5.1.74
   1,4-Dihydroxy-2-naphthoate + H+ + all-trans-Octaprenyl diphosphate → 2-Demethylmenaquinol 8 + CO2 + Diphosphate  (cytosol)

15. S-adenosylmethione:2-demthylmenaquinole methyltransferase (menaquinone 8), EC 2.1.1.163
   2-Demethylmenaquinol 8 + S-Adenosyl-L-methionine → S-Adenosyl-L-homocysteine + H+ + Menaquinol 8  (cytosol)

16. 2 succinyl 6 hydroxy 2 4 cyclohexadiene 1 carboxylate synthase, EC 4.2.99.20, 2.2.1.9
   2-Oxoglutarate + H+ + Isochorismate ⇌ 2-Succinyl-6-hydroxy-2,4-cyclohexadiene-1-carboxylate + CO2 + Pyruvate  (cytosol)

17. O-succinylbenzoate-CoA synthase, EC 4.2.1.-
   2-Succinyl-6-hydroxy-2,4-cyclohexadiene-1-carboxylate → H2O + o-Succinylbenzoate  (cytosol)
   Genes: 1157365.3.427.peg or 1157365.3.837.peg

18. o-succinylbenzoate-CoA ligase, EC 6.2.1.26
   ATP + CoA + o-Succinylbenzoate → AMP + Diphosphate + O-Succinylbenzoyl-CoA  (cytosol)
   Genes: 1157365.3.423.peg

19. 1,4-dihydroxy-2-naphthoyl-CoA synthase
   H+ + O-Succinylbenzoyl-CoA → 1,4-Dihydroxy-2-naphthoyl-CoA + H2O  (cytosol)
   Genes: SAW_RS06095

20. 1,4-dihydroxy-2-naphthoyl-CoA hydrolase
   1,4-Dihydroxy-2-naphthoyl-CoA + H2O → CoA + 1,4-Dihydroxy-2-naphthoate + H+  (cytosol)
   Genes: 1157365.3.421.peg

21. naphthoate synthase, EC 4.1.3.36
   O-Succinylbenzoyl-CoA → CoA + 1,4-Dihydroxy-2-naphthoate  (cytosol)
   Genes: 1157365.3.422.peg

22. isochorismate synthase, EC 5.4.99.6
   chorismate ⇌ Isochorismate  (cytosol)
   Genes: 1157365.3.424.peg

23. 2-succinyl-5-enolpyruvyl-6-hydroxy-3-cyclohexene-1-carboxylic-acid synthase, EC 2.2.1.9
   2-Oxoglutarate + H+ + Isochorismate → 2-Succinyl-5-enolpyruvyl-6-hydroxy-3-cyclohexene-1-carboxylate + CO2  (cytosol)
   Genes: 1157365.3.425.peg

24. 2-succinyl-6-hydroxy-2,4-cyclohexadiene-1-carboxylate synthase, EC 4.2.99.20
   2-Succinyl-5-enolpyruvyl-6-hydroxy-3-cyclohexene-1-carboxylate → 2-Succinyl-6-hydroxy-2,4-cyclohexadiene-1-carboxylate + Pyruvate  (cytosol)
   Genes: 1157365.3.426.peg

Subsystem: Ubiquinone and other terpenoid-quinone biosynthesis